A KEGG organism pathway
Organism: Novosphingobium sp. Gsoil 351 (Prokaryotes > Bacteria > Alphaproteobacteria > Novosphingobium)
Projected from a reference pathway through KEGG orthologs, so not all of it need apply to this organism.

Reaction sequence 1
Step 1: L-Serine <=> O-Acetyl-L-serine. L-Serine + Acetyl-CoA <=> O-Acetyl-L-serine + CoA (R00586, EC 2.3.1.30). Catalysed by serine O-acetyltransferase: GKE62_03150.
Step 2: O-Acetyl-L-serine + Hydrogen sulfide => L-Cysteine. O-Acetyl-L-serine + Hydrogen sulfide <=> L-Cysteine + Acetate (R00897, EC 2.5.1.47). Catalysed by cysteine synthase: GKE62_13920, GKE62_14405.

Reaction sequence 2 (genes listed for only part of it)
Step 1: L-Aspartate => 4-Phospho-L-aspartate. ATP + L-Aspartate <=> ADP + 4-Phospho-L-aspartate (R00480, EC 2.7.2.4). Catalysed by aspartate kinase: GKE62_12615.
Step 2: 4-Phospho-L-aspartate => L-Aspartate 4-semialdehyde. L-Aspartate 4-semialdehyde + Orthophosphate + NADP+ <=> 4-Phospho-L-aspartate + NADPH + H+ (R02291, EC 1.2.1.11). Catalysed by aspartate-semialdehyde dehydrogenase: GKE62_17390.
Step 3: L-Aspartate 4-semialdehyde <=> L-Homoserine. Reaction R01773 or R01775. No gene is listed for this step.
Step 4: L-Homoserine <=> O-Succinyl-L-homoserine. Succinyl-CoA + L-Homoserine <=> CoA + O-Succinyl-L-homoserine (R01777, EC 2.3.1.46). Catalysed by homoserine O-acetyltransferase/O-succinyltransferase: GKE62_11335.
Step 5: O-Succinyl-L-homoserine => L-Cystathionine. Reaction R03260. No gene is listed for this step.
Step 6: From the product of step 3: L-Homoserine => O-Phospho-L-homoserine. Reaction R01771. No gene is listed for this step.
Step 7: O-Phospho-L-homoserine => L-Cystathionine. Reaction R13363. No gene is listed for this step.
Step 8: L-Cystathionine => L-Homocysteine. L-Cystathionine + H2O <=> L-Homocysteine + Ammonia + Pyruvate (R01286, EC 4.4.1.13). Catalysed by cysteine-S-conjugate beta-lyase: metC (GKE62_02420).
Step 9: L-Homocysteine => L-Methionine. 5-Methyltetrahydrofolate + L-Homocysteine <=> Tetrahydrofolate + L-Methionine (R00946, EC 2.1.1.13). Catalysed by 5-methyltetrahydrofolate--homocysteine methyltransferase: metH (GKE62_08270), GKE62_08275. Alternatively: 5-Methyltetrahydropteroyltri-L-glutamate + L-Homocysteine <=> Tetrahydropteroyltri-L-glutamate + L-Methionine (R04405, EC 2.1.1.14). Catalysed by 5-methyltetrahydropteroyltriglutamate--homocysteine methyltransferase: GKE62_07900.

Reaction sequence 3 (genes listed for only part of it)
Step 1: L-Methionine => S-Adenosyl-L-methionine. Orthophosphate + Diphosphate + S-Adenosyl-L-methionine <=> ATP + L-Methionine + H2O (R00177, EC 2.5.1.6). Catalysed by S-adenosylmethionine synthetase: GKE62_09005.
Step 2: S-Adenosyl-L-methionine => S-Adenosyl-L-homocysteine. Reaction R04858. No gene is listed for this step.
Step 3: S-Adenosyl-L-homocysteine => L-Homocysteine. S-Adenosyl-L-homocysteine + H2O <=> Adenosine + L-Homocysteine (R00192, EC 3.13.2.1). Catalysed by adenosylhomocysteinase: GKE62_03485.
Step 4: L-Serine + L-Homocysteine => L-Cystathionine. Reaction R01290. No gene is listed for this step.

Further reactions
- 5'-Methylthioadenosine => S-Methyl-5-thio-D-ribose 1-phosphate. 5'-Methylthioadenosine + Orthophosphate <=> Adenine + S-Methyl-5-thio-D-ribose 1-phosphate (R01402, EC 2.4.2.28). Catalysed by 5'-methylthioadenosine phosphorylase: mtnP (GKE62_13430); purine-nucleoside/S-methyl-5'-thioadenosine phosphorylase / adenosine deaminase: pgeF (GKE62_09985).
- 4-Methylthio-2-oxobutanoic acid => L-Methionine. 4-Methylthio-2-oxobutanoic acid + L-Glutamate <=> L-Methionine + 2-Oxoglutarate (R07396, EC 2.6.1.57). Catalysed by aromatic-amino-acid transaminase: GKE62_17940.
- L-Methionine => Methanethiol. L-Methionine + H2O <=> Methanethiol + Ammonia + 2-Oxobutanoate (R00654, EC 4.4.1.11). Catalysed by methionine-gamma-lyase: GKE62_13815, GKE62_03005.
- L-Homoserine => O-Acetyl-L-homoserine. Acetyl-CoA + L-Homoserine <=> CoA + O-Acetyl-L-homoserine (R01776, EC 2.3.1.31). Catalysed by homoserine O-acetyltransferase/O-succinyltransferase: GKE62_11335.
- 2-Oxobutanoate <=> (S)-2-Aminobutanoate. (S)-2-Aminobutanoate + 2-Oxoglutarate <=> 2-Oxobutanoate + L-Glutamate (R10991, EC 2.6.1.42). Catalysed by branched-chain amino acid aminotransferase: GKE62_16545.
- (S)-2-Aminobutanoate => gamma-L-Glutamyl-L-2-aminobutyrate. ATP + L-Glutamate + (S)-2-Aminobutanoate <=> ADP + Orthophosphate + gamma-L-Glutamyl-L-2-aminobutyrate (R10993, EC 6.3.2.2). Catalysed by glutamate---cysteine ligase: GKE62_07215.
- gamma-L-Glutamyl-L-2-aminobutyrate => Ophthalmate. ATP + gamma-L-Glutamyl-L-2-aminobutyrate + Glycine <=> ADP + Orthophosphate + Ophthalmate (R10994, EC 6.3.2.3). Catalysed by glutathione synthase: gshB (GKE62_00805).
- L-Cysteine <=> Pyruvate. L-Cysteine + H2O <=> Hydrogen sulfide + Pyruvate + Ammonia (R00782, EC 4.4.1.13). Catalysed by cysteine-S-conjugate beta-lyase: metC.
- 3-Sulfino-L-alanine => 3-Sulfinylpyruvate. 3-Sulfino-L-alanine + 2-Oxoglutarate <=> 3-Sulfinylpyruvate + L-Glutamate (R02619, EC 2.6.1.1). Catalysed by aspartate aminotransferase: GKE62_07945, GKE62_08315.
- Mercaptopyruvate => Pyruvate. Mercaptopyruvate + Thioredoxin <=> Hydrogen sulfide + Pyruvate + Thioredoxin disulfide (R03105, EC 2.8.1.2). Catalysed by thiosulfate/3-mercaptopyruvate sulfurtransferase: sseA (GKE62_02415).
- L-Cysteine <=> Mercaptopyruvate. L-Cysteine + 2-Oxoglutarate <=> Mercaptopyruvate + Glutamate (R00896, EC 2.6.1.1). Catalysed by aspartate aminotransferase: GKE62_07945, GKE62_08315.
- L-Cysteate <=> 3-Sulfopyruvate. L-Cysteate + 2-Oxoglutarate <=> 3-Sulfopyruvate + L-Glutamate (R02433, EC 2.6.1.1). Catalysed by aspartate aminotransferase: GKE62_07945, GKE62_08315.
- L-Cystine => Thiocysteine. L-Cystine + H2O <=> Pyruvate + Ammonia + Thiocysteine (R02408, EC 4.4.1.13). Catalysed by cysteine-S-conjugate beta-lyase: metC.
- O-Phospho-L-serine <=> 3-Phosphonooxypyruvate. O-Phospho-L-serine + 2-Oxoglutarate <=> 3-Phosphonooxypyruvate + L-Glutamate (R04173, EC 2.6.1.52). Catalysed by phosphoserine aminotransferase: GKE62_00100.
- 3-Phosphonooxypyruvate <=> 3-Phospho-D-glycerate. 3-Phospho-D-glycerate + NAD+ <=> 3-Phosphonooxypyruvate + NADH + H+ (R01513, EC 1.1.1.95). Catalysed by D-3-phosphoglycerate dehydrogenase / 2-oxoglutarate reductase: GKE62_00105.
- O-Phospho-L-serine => L-Cysteine. O-Phospho-L-serine + Hydrogen sulfide <=> L-Cysteine + Orthophosphate (R07274, EC 2.5.1.47). Catalysed by cysteine synthase: GKE62_13920, GKE62_14405.
- L-Methionine S-oxide => L-Methionine. L-Methionine + Thioredoxin disulfide + H2O <=> L-Methionine S-oxide + Thioredoxin (R02025, EC 1.8.4.14). Catalysed by L-methionine (R)-S-oxide reductase: GKE62_10410.
- (2R)-3-Sulfolactate <=> 3-Sulfopyruvate. (2R)-3-Sulfolactate + NAD+ <=> 3-Sulfopyruvate + NADH + H+ (R07136, EC 1.1.1.37). Catalysed by malate dehydrogenase: mdh (GKE62_06815).

Compounds on the reference map, across all species
S-Adenosyl-L-methionine; S-Adenosyl-L-homocysteine; Pyruvate; L-Alanine; L-Aspartate; Glutathione; Sulfate; L-Serine; L-Methionine; Sulfite; L-Cysteine; 2-Oxobutanoate; L-Homocysteine; 5'-Methylthioadenosine; 3-Phospho-D-glycerate; L-Homoserine; Hydrogen sulfide; Methanethiol; L-Aspartate 4-semialdehyde; L-Cystine; L-Cysteate; 3-Sulfino-L-alanine; D-Cysteine; Mercaptopyruvate; O-Acetyl-L-serine; O-Phospho-L-serine; O-Acetyl-L-homoserine; O-Succinyl-L-homoserine; S-Adenosylmethioninamine; 4-Methylthio-2-oxobutanoic acid; 1-Aminocyclopropane-1-carboxylate; L-Homocystine; Thiocysteine; Dehydroalanine; L-Cystathionine; (S)-2-Aminobutanoate; L-Methionine S-oxide; 4-Phospho-L-aspartate; 5-Methylthio-D-ribose; N-Formylmethionine; 3-Phosphonooxypyruvate; S-Inosyl-L-homocysteine; S-Ribosyl-L-homocysteine; S-Methyl-5-thio-D-ribose 1-phosphate; S-Methyl-5-thio-D-ribulose 1-phosphate; Nicotianamine; Aminoacyl-L-methionine; S-Glutathionyl-L-cysteine; 3-Sulfinylpyruvate; 3-Sulfopyruvate; 3-Mercaptolactate; S-Sulfo-L-cysteine; Ethylene; 3-(Methylthio)propanoate; Sulfur dioxide; 1-Deoxy-D-xylulose 5-phosphate; HSO3-; (S)-3-Sulfolactate; (2R)-3-Sulfolactate; 1,2-Dihydroxy-5-(methylthio)pent-1-en-3-one; 2,3-Diketo-5-methylthiopentyl-1-phosphate; 2-Hydroxy-3-keto-5-methylthiopentenyl-1-phosphate; N-Acyl-L-homoserine lactone; 5'-S-Methyl-5'-thioinosine; gamma-L-Glutamyl-L-2-aminobutyrate; Ophthalmate; S-Methyl-1-thio-D-xylulose 5-phosphate

The pathway described above: Cysteine and methionine metabolism - Novosphingobium sp. Gsoil 351
KEGG pathway nog00270
Class: Metabolism > Amino acid metabolism

Cysteine and methionine are sulfur-containing amino acids. Cysteine is synthesized from serine through different pathways in different organism groups. In bacteria and plants, cysteine is converted from serine (via acetylserine) by transfer of hydrogen sulfide. In animals, methionine-derived homocysteine is used as sulfur source and its condensation product with serine (cystathionine) is converted to cysteine. Cysteine is metabolized to pyruvate in multiple routes. Methionine is an essential amino acid, which animals cannot synthesize. In bacteria and plants, methionine is synthesized from aspartate. S-Adenosylmethionine (SAM), synthesized from methionine and ATP, is a methyl group donor in many important transfer reactions including DNA methylation for regulation of gene expression. SAM may also be used to regenerate methionine in the methionine salvage pathway.

Modules complete in this genome
- Cysteine biosynthesis, serine => cysteine (M00021)

Related pathways
- Glycolysis / Gluconeogenesis; Alanine, aspartate and glutamate metabolism; Glycine, serine and threonine metabolism; Valine, leucine and isoleucine biosynthesis; Taurine and hypotaurine metabolism; Glutathione metabolism; Pyruvate metabolism; Propanoate metabolism; Pantothenate and CoA biosynthesis; Terpenoid backbone biosynthesis; Sulfur metabolism
